One subsystem of Path2Models BMID000000141486, a genome-scale metabolic model of Methanothermobacter marburgensis (strain DSM 2133 / 14651 / NBRC 100331 / OCM 82 / Marburg): 10 reactions and 8 genes.
The model assigns no subsystems; reactions are grouped by the KEGG pathway of their KEGG reaction, so a group may be only a fragment of its pathway. Arrows are two-way because the pipeline did not curate directions.

1. CTP:riboflavin 5'-phosphotransferase, EC 2.7.1.161
   H(+) + CDP + flavin mononucleotide <=> riboflavin + CTP(3-)  (intracellular)
   Genes: MTBMA_RS00420 [MTBMA_c00850]

2. 6,7-Dimethyl-8-(1-D-ribityl)lumazine:6,7-dimethyl-8-(1-D-ribityl)lumazine 2,3-butanediyltransferase, EC 2.5.1.9
   H(+) + riboflavin + 5-amino-6-(D-ribitylamino)uracil <=> H(+) + 2 6,7-dimethyl-8-(1-D-ribityl)lumazine  (intracellular)
   Genes: ribC [MTBMA_c05840]

3. 5-amino-6-(D-ribitylamino)uracil butanedionetransferase, EC 2.5.1.78, 2.5.1.9
   H(+) + 6,7-dimethyl-8-(1-D-ribityl)lumazine + 2 H2O + phosphate <=> H(+) + 1-deoxy-L-glycero-tetrulose 4-phosphate + 5-amino-6-(D-ribitylamino)uracil  (intracellular)
   Genes: ribH [MTBMA_c17760]

4. D-ribulose 5-phosphate formate-lyase (L-3,4-dihydroxybutan-2-one 4-phosphate-forming), EC 4.1.99.12
   H(+) + 1-deoxy-L-glycero-tetrulose 4-phosphate + formate <=> D-ribulose 5-phosphate(2-)  (intracellular)
   Genes: ribB [MTBMA_c00840]

5. ATP:riboflavin 5'-phosphotransferase, EC 2.7.1.26
   H(+) + flavin mononucleotide + ADP <=> riboflavin + ATP  (intracellular)
   Genes: MTBMA_RS00420 [MTBMA_c00850]

6. GTP 8,9-hydrolase (phosphate-forming), EC 3.5.4.29
   3 H2O + GTP <=> 2 H(+) + 2-amino-5-formylamino-6-(1-D-ribosylamino)pyrimidin-4(3H)-one 5'-phosphate + 2 phosphate  (intracellular)
   Genes: MTBMA_RS06835 [MTBMA_c13990]

7. 2-amino-5-formylamino-6-(5-phospho-D-ribosylamino)pyrimidin-4(3H)-one amidohydrolase, EC 3.5.1.102
   H2O + 2-amino-5-formylamino-6-(1-D-ribosylamino)pyrimidin-4(3H)-one 5'-phosphate <=> H(+) + formate + 2,5-diamino-4-hydroxy-6-(5-phosphonatoribosylamino)pyrimidine(3-)  (intracellular)
   Genes: arfB [MTBMA_c10310]

8. 2,5-diamino-6-(5-phospho-D-ribitylamino)pyrimidin-4(3H)-one:NAD+ 1'-oxidoreductase, EC 1.1.1.302
   H(+) + NADH(2-) + 2,5-diamino-4-hydroxy-6-(5-phosphonatoribosylamino)pyrimidine(3-) <=> 2,5-diamino-6-(1-D-ribitylamino)pyrimidin-4(3H)-one 5'-phosphate + NAD(+)  (intracellular)
   Genes: MTBMA_RS03365 [MTBMA_c06840]

9. 2,5-diamino-6-(5-phospho-D-ribitylamino)pyrimidin-4(3H)-one:NADP+ 1'-oxidoreductase, EC 1.1.1.302
   H(+) + NADPH + 2,5-diamino-4-hydroxy-6-(5-phosphonatoribosylamino)pyrimidine(3-) <=> 2,5-diamino-6-(1-D-ribitylamino)pyrimidin-4(3H)-one 5'-phosphate + NADP(+)  (intracellular)
   Genes: MTBMA_RS03365 [MTBMA_c06840]

10. ATP:FMN adenylyltransferase, EC 2.7.7.2
   H(+) + ATP + flavin mononucleotide <=> diphosphate(3-) + FAD  (intracellular)
   Genes: MTBMA_RS06050 [MTBMA_c12410]

Genes: ribB, ribH, ribC, MTBMA_RS00420, MTBMA_RS03365, MTBMA_RS06835, arfB, MTBMA_RS06050

Subsystem: Riboflavin metabolism